Cardiolipin Biosynthesis CL(12:0/i-17:0/19:0/21:0) (PW270608)

Organism: Mus musculus
Category: Metabolic
Propagated by homology from PW196113

Summary
Cardiolipin (CL) is an important component of the inner mitochondrial membrane where it constitutes about 20% of the total lipid composition. It is essential for the optimal function of numerous enzymes that are involved in mitochondrial energy metabolism (Wikipedia). Cardiolipin biosynthesis occurs mainly in the mitochondria, but there also exists an alternative synthesis route for CDP-diacylglycerol that takes place in the endoplasmic reticulum. This second route may supplement this pathway. All membrane-localized enzymes are coloured dark green in the image. First, dihydroxyacetone phosphate (or glycerone phosphate) from glycolysis is used by the cytosolic enzyme glycerol-3-phosphate dehydrogenase [NAD(+)] to synthesize sn-glycerol 3-phosphate. Second, the mitochondrial outer membrane enzyme glycerol-3-phosphate acyltransferase esterifies an acyl-group to the sn-1 position of sn-glycerol 3-phosphate to form 1-acyl-sn-glycerol 3-phosphate (lysophosphatidic acid or LPA). Third, the enzyme 1-acyl-sn-glycerol-3-phosphate acyltransferase converts LPA into phosphatidic acid (PA or 1,2-diacyl-sn-glycerol 3-phosphate) by esterifying an acyl-group to the sn-2 position of the glycerol backbone. PA is then transferred to the inner mitochondrial membrane to continue cardiolipin synthesis. Fourth, magnesium-dependent phosphatidate cytidylyltransferase catalyzes the conversion of PA into CDP-diacylglycerol. Fifth, CDP-diacylglycerol--glycerol-3-phosphate 3-phosphatidyltransferase synthesizes phosphatidylglycerophosphate (PGP). Sixth, phosphatidylglycerophosphatase and protein-tyrosine phosphatase dephosphorylates PGP to form phosphatidylglycerol (PG). Last, cardiolipin synthase catalyzes the synthesis of cardiolipin by transferring a phosphatidyl group from a second CDP-diacylglycerol to PG. It requires a divalent metal cation cofactor.